pyridine nucleotide cycling (plants) in an organism or community that the file does not name
Subsystem of Oscillatoria-nigro-viridis (paromita98/RECONSTRUCTION-OF-GENOME-SCALE-METABOLIC-MODEL), a genome-scale metabolic model of an organism or community that the file does not name. It holds 26 reactions and 8 genes.

1. NAD+ phosphohydrolase (rxn00076_c0), EC 3.6.1.9, 3.6.1.19
   H2O + NAD => 2 H+ + AMP + Nicotinamide ribonucleotide  (cytosol)

2. ATP:nicotinamide-nucleotide adenylyltransferase (rxn00105_c0), EC 2.7.7.18
   ATP + Nicotinamide ribonucleotide <=> PPi + NAD  (cytosol)

3. Nicotinamide ribonucleotide phosphohydrolase (rxn01670_c0), EC 3.1.3.5
   H2O + Nicotinamide ribonucleotide => Phosphate + N-Ribosylnicotinamide  (cytosol)
   Genes: NC_019729_1_4046329_4045526

4. Adenosine 5'-monophosphate phosphohydrolase (rxn00132_c0), EC 3.1.3.5
   H2O + AMP => Phosphate + Adenosine  (cytosol)
   Genes: NC_019729_1_4046329_4045526

5. Cytidine-5'-monophosphate phosphohydrolase (rxn00363_c0), EC 3.1.3.5
   H2O + CMP => Phosphate + Cytidine  (cytosol)
   Genes: NC_019729_1_4046329_4045526

6. Uridine 5'-monophosphate phosphohydrolase (rxn00708_c0), EC 3.1.3.5
   H2O + UMP => Phosphate + Uridine  (cytosol)
   Genes: NC_019729_1_4046329_4045526

7. Uridine ribohydrolase (rxn00797_c0), EC 3.2.2.3
   H2O + Uridine <=> Uracil + D-Ribose  (cytosol)
   Genes: NC_019729_1_1082062_1083840 or NC_019729_1_2881180_2882694 or NC_019729_1_7024188_7025960 or NC_019729_1_7092509_7094044

8. Uridine ribohydrolase (rxn15118_c0), EC 3.2.2.3
   H2O + Uridine <=> Uracil + beta-D-Ribofuranose  (cytosol)
   Genes: NC_019729_1_1082062_1083840 or NC_019729_1_2881180_2882694 or NC_019729_1_7024188_7025960 or NC_019729_1_7092509_7094044

9. Inosine 5'-monophosphate phosphohydrolase (rxn00831_c0), EC 3.1.3.5
   H2O + IMP => Phosphate + Inosine  (cytosol)
   Genes: NC_019729_1_4046329_4045526

10. Guanosine 5'-monophosphate phosphohydrolase (rxn00913_c0), EC 3.1.3.5
   H2O + GMP => Phosphate + Guanosine  (cytosol)
   Genes: NC_019729_1_4046329_4045526

11. Nicotinamide amidohydrolase (rxn00938_c0), EC 3.5.1.19
   H2O + Nicotinamide => NH3 + Niacin  (cytosol)
   Genes: NC_019729_1_3429930_3428476

12. Nicotinate D-ribonucleotide:diphosphate phosphoribosyltransferase (rxn01265_c0), EC 6.3.4.21, 2.4.2.11
   PRPP + Niacin => PPi + Nicotinate ribonucleotide  (cytosol)
   Genes: NC_019729_1_7156928_7155657

13. ATP:nicotinamide-nucleotide adenylyltransferase (rxn02155_c0), EC 2.7.7.18
   ATP + Nicotinate ribonucleotide <=> PPi + Deamido-NAD  (cytosol)

14. deamido-NAD+:ammonia ligase (AMP-forming) (rxn00138_c0), EC 6.3.5.1
   NH3 + ATP + Deamido-NAD => PPi + 2 H+ + NAD + AMP  (cytosol)
   Genes: NC_019729_1_7153598_7151868

15. Deamido-NAD+:L-glutamine amido-ligase (AMP-forming) (rxn00190_c0), EC 6.3.5.1
   H2O + ATP + L-Glutamine + Deamido-NAD => PPi + 2 H+ + NAD + L-Glutamate + AMP  (cytosol)
   Genes: NC_019729_1_7153598_7151868

16. Deamino-NAD+ nucleotidohydrolase (rxn02154_c0), EC 3.6.1.9, 3.6.1.19
   H2O + Deamido-NAD => 2 H+ + AMP + Nicotinate ribonucleotide  (cytosol)

17. Nicotinate D-ribonucleotide phosphohydrolase (rxn02400_c0), EC 3.1.3.5
   H2O + Nicotinate ribonucleotide => Phosphate + Nicotinate D-ribonucleoside  (cytosol)
   Genes: NC_019729_1_4046329_4045526

18. nicotinic acid mononucleotide pyrophosphorylase (rxn08981_c0), EC 6.3.4.21, 2.4.2.11
   H2O + ATP + PRPP + Niacin => PPi + Phosphate + H+ + ADP + Nicotinate ribonucleotide  (cytosol)
   Genes: NC_019729_1_7156928_7155657

19. Thymidylate 5'-phosphohydrolase (rxn01145_c0), EC 3.1.3.5
   H2O + dTMP => Phosphate + Thymidine  (cytosol)
   Genes: NC_019729_1_4046329_4045526

20. 2'-Deoxycytidine 5'-monophosphate phosphohydrolase (rxn01218_c0), EC 3.1.3.5
   H2O + dCMP => Phosphate + Deoxycytidine  (cytosol)
   Genes: NC_019729_1_4046329_4045526

21. 2'-Deoxyguanosine 5'-monophosphate phosphohydrolase (rxn01445_c0), EC 3.1.3.5
   H2O + dGMP => Phosphate + Deoxyguanosine  (cytosol)
   Genes: NC_019729_1_4046329_4045526

22. 2'-Deoxyadenosine 5'-monophosphate phosphohydrolase (rxn01507_c0), EC 3.1.3.5
   H2O + dAMP => Phosphate + Deoxyadenosine  (cytosol)
   Genes: NC_019729_1_4046329_4045526

23. 2'-Deoxyuridine 5'-monophosphate phosphohydrolase (rxn01521_c0), EC 3.1.3.5
   H2O + dUMP => Phosphate + Deoxyuridine  (cytosol)
   Genes: NC_019729_1_4046329_4045526

24. Xanthosine 5'-phosphate phosphohydrolase (rxn01961_c0), EC 3.1.3.5
   H2O + XMP => Phosphate + Xanthosine  (cytosol)
   Genes: NC_019729_1_4046329_4045526

25. 5'-ribonucleotide phosphohydrolase (rxn05050_c0), EC 3.1.3.5
   H2O + 5'-Ribonucleotide => Phosphate + H+ + Ribonucleoside  (cytosol)
   Genes: NC_019729_1_4046329_4045526

26. 5'-nucleotidase (dIMP) (rxn09010_c0), EC 3.1.3.5
   H2O + dIMP => Phosphate + Deoxyinosine  (cytosol)
   Genes: NC_019729_1_4046329_4045526